AGORA2 Salmonella enterica subsp enterica serovar Newport str CVM 19470: Exchange/demand reaction
Organism: Salmonella enterica subsp enterica serovar Newport str CVM 19470
230 reactions and 110 genes.

reaction | equation | compartment | EC | gene rule | PMID
Demand for ATP, Cytosolic | ATP + Water -> ADP + proton + hydrogenphosphate | cytosol | - | - | -
DNA replication | -> DNA replication | cytosol | - | SEEN470_RS38800 and SEEN470_RS44625 and unknown gene and SEEN470_RS44060 and (SEEN470_RS29210 or WP_000918865.1) and unknown genes and SEEN470_RS27235 and SEEN470_RS40340 and SEEN470_RS33095 and unknown genes and (WP_001281271.1 or SEEN470_RS33715) and SEEN470_RS42105 and SEEN470_RS45725 and SEEN470_RS42940 and SEEN470_RS29385 and (WP_000059093.1 or SEEN470_RS40335) and unknown genes and (WP_000072047.1 or SEEN470_RS40350) and SEEN470_RS29350 and SEEN470_RS35905 | -
Protein biosynthesis | -> Protein biosynthesis | cytosol | - | SEEN470_RS45410 and (SEEN470_RS36255 or SEEN470_RS30235) and SEEN470_RS45380 and SEEN470_RS31040 and unknown gene and SEEN470_RS45425 and SEEN470_RS27160 and SEEN470_RS32430 and SEEN470_RS27450 and SEEN470_RS45340 and SEEN470_RS28780 and SEEN470_RS45415 and SEEN470_RS35435 and SEEN470_RS45330 and SEEN470_RS27260 and SEEN470_RS45440 and SEEN470_RS46405 and SEEN470_RS27995 and SEEN470_RS45335 and SEEN470_RS32445 and SEEN470_RS37650 and SEEN470_RS28585 and SEEN470_RS37120 and SEEN470_RS45405 and SEEN470_RS33540 and SEEN470_RS44615 and SEEN470_RS33145 and SEEN470_RS29855 and SEEN470_RS25065 and SEEN470_RS45420 and SEEN470_RS24940 and SEEN470_RS37115 and unknown gene and SEEN470_RS45390 and SEEN470_RS36920 and SEEN470_RS35475 and SEEN470_RS25285 and SEEN470_RS33545 and SEEN470_RS27465 and (WP_001285165.1 or SEEN470_RS45495) and SEEN470_RS25075 and SEEN470_RS39285 and unknown gene and SEEN470_RS39295 and SEEN470_RS32450 and SEEN470_RS0123760 and SEEN470_RS42875 and SEEN470_RS28580 and SEEN470_RS45365 and SEEN470_RS25070 and SEEN470_RS45450 and SEEN470_RS45445 and SEEN470_RS25110 and SEEN470_RS31045 and SEEN470_RS40330 and SEEN470_RS45325 and SEEN470_RS28785 and SEEN470_RS45355 and SEEN470_RS45385 and SEEN470_RS45460 and SEEN470_RS45395 and SEEN470_RS45370 and SEEN470_RS32435 and SEEN470_RS28885 and SEEN470_RS29215 and SEEN470_RS45350 and (SEEN470_RS43985 or SEEN470_RS45720) and SEEN470_RS45400 and SEEN470_RS45360 and SEEN470_RS44315 and SEEN470_RS45375 and SEEN470_RS45345 and SEEN470_RS32440 and unknown gene and (SEEN470_RS45435 or SEEN470_RS43990) and SEEN470_RS39300 and SEEN470_RS39605 | -
RNA transcription | -> RNA transcription | cytosol | - | SEEN470_RS37940 and unknown gene and (WP_001120159.1 or SEEN470_RS29205) and SEEN470_RS45455 and (WP_000239725.1 or SEEN470_RS40325) and SEEN470_RS42690 and (WP_001031038.1 or SEEN470_RS28865) and unknown gene and SEEN470_RS29240 and SEEN470_RS25060 and unknown gene and SEEN470_RS25055 and SEEN470_RS27460 | -
Boundary reactions, cytosol, leaves the system: 4-Hydroxy-benzyl alcohol; 5-deoxyribose; 5-Methylthio-D-ribose; S-Adenosyl-4-methylthio-2-oxobutanoate; Hydroquinone; Sodium; Biotin; 5-Deoxyadenosine; [ThiS protein].
Boundary reactions, cytosol, both ways: 4,5-dihydroxy-2,3-pentanedione; Produced biomass; Peptidoglycan polymer (n-1 subunits); 5,6-Dimethylbenzimidazole; Sulfur; Thiocarboxy-[ThiS protein].
Boundary reactions, extracellular space, both ways: (S)-propane-1,2-diol; 1,5-Diaminopentane; 2-Dehydro-3-deoxy-D-gluconate; 2-Demethylmenaquinone 8; (3,4-dihydroxyphenyl)acetate; L-dopa; 3-Hydroxyphenylacetate; 4-Aminobutanoate; (4-hydroxyphenyl)acetaldehyde; 5-Aminosalicylic Acid (Mesalamine); 5-Fluorouracil; 7-Aminoclonazepam; chenodeoxycholate; Acetate; N-Acetyl-5-Aminosalicylic Acid; Acetaldehyde; N-acetyl-D-glucosamine; N-Acetylisoniazid; N-acetylneuraminate; Adenine; Adenosine; Adenosylcobalamin; 2-Oxoglutarate; D-alanine; L-alanine; L-alanyl-L-aspartate; L-alanyl-L-glutamine; L-alanyl-L-glutamate; L-alanylglycine; L-alanyl-L-histidine; L-alanyl-L-leucine; L-alanyl-L-threonine; Allantoin; 7-Amino Nitrozepam; D-Arabinose; L-arabinose; Arabinotriose; Arbutin; L-arginine; L-aspartate; (R)-3-hydroxybutyrate; benzoate; Benzamide; calcium(2+); Cob(I)alamin; Cob(II)alamin; Cadmium; L-cysteinylglycine; Chloramphenicol; Cholate; Citrate; Chloride; Carbon dioxide; Co2+; L-Carnitine; cytosine; crotonobetaine; Cu2+; L-cysteine; Cytidine; Clonazepam; 2-deoxyadenosine; deoxycholic acid; Deoxycytidine; Gemcitabine; 2,2-Difluorodeoxyuridine; glycochenodeoxycholate; Deoxyguanosine; 5,6-Dihydro-5-fluorouracil; Deoxyinosine; Dimethyl sulfide; Dimethyl sulfoxide; Dopamine; 2-deoxy-D-ribose; Deoxyuridine; Ethanolamine; Ethanol; 5-Fluorocytosine; Fe2+; Fe3+; Ferrichrome; Formate; D-Fructose; L-Fucose 1-phosphate; L-fucose; Fumarate; D-Glucose 6-phosphate; D-Galactose; D-Galactarate; D-Galactonate; galactitol; D-Galacturonate; D-Glucosamine; gamma-butyrobetaine; glycolaldehyde; glycocholate; D-glucose; D-gluconate; D-glucarate(2-); D-glucuronate; L-glutamine; L-glutamate; Glycine; Glycyl-L-asparagine; Glycyl-L-aspartate; glycine betaine; Glycerol; Glycerol 3-phosphate; Gly-Cys; Glycyl-L-glutamine; Glycyl-L-glutamate; Glycylleucine; Glycyl-L-methionine; Glycylphenylalanine; Glycylproline; Glycyl-L-tyrosine; Guanosine; proton; Water; Hydrogen sulfide; Hexadecanoate (n-C16:0); Hg2+; L-histidine; Hypoxanthine; L-Idonate; L-isoleucine; Inosine; Isoniazid; potassium; D-lactate; L-lactate; L-leucine; L-lysine; L-malate; Maltose; Maltohexaose; maltotriose; D-Mannose; D-Mannose 6-phosphate; mannotriose (beta-1,4); Melibiose; methanol; D-Methionine; L-methionine; L-methionyl-L-alanine; L-methionine-R-sulfoxide; L-Methionine Sulfoxide; magnesium; Mn2+; D-Mannitol.
Boundary reactions, extracellular space, both ways: Menaquinone 8; Sodium; Nitrosochloramphenicol; Ammonium; nickel; NMN; Nitrite; Nitrate; Nitrazepam, Benzalin, Neozepam; O2; Oxaloacetate; octadecanoate (n-C18:0); Ornithine; oxalate(2-); Lead; p-Cresol; L-phenylalanine; Protoheme; hydrogenphosphate; Pimelate; (R)-Pantothenate; Propionate; Diphosphate; Phenylpropanoate; L-proline; Putrescine; Pyruvate; D-ribose; L-Rhamnose; Salicin; D-glucitol; selenate; selenite; D-serine; L-serine; Siroheme; sulfate; Spermidine; Succinate; Sucrose; Taurine; taurocholate; taurochenodeoxycholate; Taurodeoxycholic acid; Thiamin; L-threonine; Thymidine; trimethylamine; Trimethylamine N-oxide; Trehalose; L-tryptophan; thiosulfate(2-); tetradecanoate (n-C14:0); L-tyrosine; uracil; Uridine; L-valine; Xanthine; xanthosine; aldehydo-D-xylose; Zinc.